One subsystem of Lactobacillus hamsteri DSM 5661 = JCM 6256 (Tjmoutinho/Lactobacillus), a genome-scale metabolic model of Lactobacillus hamsteri DSM 5661 = JCM 6256: 6 reactions and 8 genes.
The model file names no subsystems; reactions are grouped by the subsystem or pathway that their identifiers have in BiGG, VMH, KEGG or MetaCyc, so a group may be only a fragment of its pathway.

1. L-Arabinose aldose-ketose-isomerase, EC 5.3.1.4
   L-Arabinose <=> L-Ribulose  (cytosol)
   Genes: 1423754_._3_._peg_._1464

2. D-xylose aldose-ketose-isomerase, EC 5.3.1.5
   Xylose <=> D-Lyxulose  (cytosol)
   Genes: 1423754_._3_._peg_._398

3. UTP:alpha-D-glucose-1-phosphate uridylyltransferase, EC 2.7.7.9
   UTP + Glucose-1-phosphate <=> PPi + UDP-glucose  (cytosol)
   Genes: 1423754_._3_._peg_._14 or 1423754_._3_._peg_._1405 or 1423754_._3_._peg_._954

4. rxn05122, EC 3.2.1.67
   H2O + Digalacturonate <=> 2 D-Galacturonate  (cytosol)
   Genes: 1423754_._3_._peg_._1291

5. L-ribulose-5-phosphate 3-epimerase, EC 5.-.-.-, 5.1.3.1, 5.1.3.22
   L-ribulose-5-phosphate <=> L-Xylulose 5-phosphate  (cytosol)
   Genes: 1423754_._3_._peg_._1147

6. L-xylulose 1-phosphate glycolaldehyde-lyase (glycerone-phosphate-forming), EC 4.1.2.19
   L-Xylulose 1-phosphate <=> Glycerone-phosphate + Glycolaldehyde  (cytosol)
   Genes: 1423754_._3_._peg_._125

Subsystem: Pentose and glucuronate interconversions